Path2Models BMID000000140688: Glucosinolate biosynthesis
Organism: Thermococcus barophilus (strain DSM 11836 / MP)
1 reaction.
The model assigns no subsystems; reactions are grouped by the KEGG pathway of their KEGG reaction, so a group may be only a fragment of its pathway. Arrows are two-way because the pipeline did not curate directions.

reaction | equation | compartment | EC | gene rule | PMID
MNXR31792_i: L-Leucine:2-oxoglutarate aminotransferase | 4-methyl-2-oxopentanoate + L-glutamate <=> L-leucine zwitterion + 2-oxoglutarate | intracellular | 2.6.1.42, 2.6.1.6, 2.6.1.67 | - | -